Triacylglycerol synthesis in Homo sapiens
Subsystem of Th2_Cell_SpecificModel (HelikarLab/COMO), a genome-scale metabolic model of Homo sapiens. It holds 3 reactions and 10 genes.

- R Total 3 Coenzyme A + Diglyceride → CoA + Triglyceride in the cytoplasm. Diacylglycerol Acyltransferase (EC 1.14.19.1), encoded by DGAT1 or DGAT2. FULLR corresponds to acyl/R groups in texts. NJ
- R Total Coenzyme A + Glycerol 3-Phosphate → Lysophosphatidic Acid + CoA + 2 H+ in the cytoplasm. Glycerol-3-Phosphate Acyltransferase (EC 2.3.1.15), encoded by GPAM or MBOAT2.
- R Total 2 Coenzyme A + Lysophosphatidic Acid + 2 H+ → CoA + Phosphatidate in the cytoplasm. 1-Acylglycerol-3-Phosphate O-Acyltransferase 1 (EC 2.3.1.51), encoded by AGPAT2 or GPAT4 or AGPAT4 or AGPAT3 or AGPAT5 or AGPAT1 or MBOAT2. FULLR corresponds to acyl/R groups in texts. NJ

Genes: AGPAT2, GPAT4, AGPAT4, AGPAT3, AGPAT5, AGPAT1, MBOAT2, DGAT1, DGAT2, GPAM